Path2Models BMID000000141235: genome-scale metabolic model of Trichodesmium erythraeum (strain IMS101)
Generated automatically from KEGG and MetaCyc with the SuBliMinaL Toolbox for the Path2Models project (PMID 24180668). The file also holds 1771 placeholder transport steps without genes, one for each metabolite, which are not listed.

The model has 1728 reactions, 3479 metabolites and 1520 genes. Metabolites by compartment: intracellular 1723, extracellular 1723, biomass 33.
The model assigns no subsystems; reactions are grouped by the KEGG pathway of their KEGG reaction, so a group may be only a fragment of its pathway. Arrows are two-way because the pipeline did not curate directions.

Subsystems (reactions, genes):
- Reactions with no subsystem: 660, 574
- Purine metabolism: 85, 131
- Porphyrin and chlorophyll metabolism: 72, 88
- Arginine and proline metabolism: 53, 77
- Pyrimidine metabolism: 53, 62
- Fatty acid biosynthesis: 44, 12
- Glycolysis / Gluconeogenesis: 40, 58
- Amino sugar and nucleotide sugar metabolism: 38, 60
- Pyruvate metabolism: 36, 45
- Methane metabolism: 32, 49
- Cysteine and methionine metabolism: 32, 54
- Ubiquinone and other terpenoid-quinone biosynthesis: 30, 30
- Phenylalanine, tyrosine and tryptophan biosynthesis: 30, 43
- Glycine, serine and threonine metabolism: 29, 43
- Alanine, aspartate and glutamate metabolism: 28, 48
- Aminoacyl-tRNA biosynthesis: 26, 50
- Carotenoid biosynthesis: 26, 13
- Citrate cycle (TCA cycle): 25, 22
- Pentose phosphate pathway: 24, 42
- Valine, leucine and isoleucine biosynthesis: 24, 25
- One carbon pool by folate: 22, 20
- Carbon fixation in photosynthetic organisms: 21, 42
- Carbon fixation pathways in prokaryotes: 21, 34
- Glyoxylate and dicarboxylate metabolism: 21, 34
- Starch and sucrose metabolism: 19, 26
- Glutathione metabolism: 19, 29
- Terpenoid backbone biosynthesis: 19, 25
- Nicotinate and nicotinamide metabolism: 19, 32
- Folate biosynthesis: 18, 18
- Nitrogen metabolism: 17, 29
- Fructose and mannose metabolism: 16, 27
- Tyrosine metabolism: 16, 12
- Biotin metabolism: 16, 13
- Glycerolipid metabolism: 15, 18
- Lysine biosynthesis: 15, 23
- Pantothenate and CoA biosynthesis: 15, 26
- Peptidoglycan biosynthesis: 14, 24
- Histidine metabolism: 14, 24
- Riboflavin metabolism: 14, 15
- Sulfur metabolism: 12, 21
- Glycerophospholipid metabolism: 12, 15
- Thiamine metabolism: 12, 16
- Vitamin B6 metabolism: 12, 9
- Valine, leucine and isoleucine degradation: 11, 10
- Phenylalanine metabolism: 10, 17
- Tryptophan metabolism: 10, 9
- Selenocompound metabolism: 10, 11
- Steroid degradation: 10, 2
- Galactose metabolism: 9, 13
- Propanoate metabolism: 8, 12
- Biosynthesis of unsaturated fatty acids: 8, 10
- Butanoate metabolism: 8, 14
- Streptomycin biosynthesis: 8, 15
- Benzoate degradation: 8, 7
- Cyanoamino acid metabolism: 7, 13
- D-Glutamine and D-glutamate metabolism: 7, 18
- Lysine degradation: 7, 6
- Taurine and hypotaurine metabolism: 6, 9
- beta-Alanine metabolism: 6, 9
- Phenylpropanoid biosynthesis: 6, 3
- Chlorocyclohexane and chlorobenzene degradation: 6, 4
- Lipopolysaccharide biosynthesis: 6, 8
- Polycyclic aromatic hydrocarbon degradation: 6, 2
- Naphthalene degradation: 6, 2
- Chloroalkane and chloroalkene degradation: 6, 7
- Lipoic acid metabolism: 6, 5
- Inositol phosphate metabolism: 5, 6
- C5-Branched dibasic acid metabolism: 5, 11
- Tropane, piperidine and pyridine alkaloid biosynthesis: 5, 6
- Pentose and glucuronate interconversions: 4, 9
- Fatty acid degradation: 4, 13
- Glucosinolate biosynthesis: 4, 4
- Phosphonate and phosphinate metabolism: 4, 7
- Polyketide sugar unit biosynthesis: 4, 9
- Nitrotoluene degradation: 4, 2
- Sesquiterpenoid and triterpenoid biosynthesis: 4, 4
- Ascorbate and aldarate metabolism: 3, 5
- Isoquinoline alkaloid biosynthesis: 3, 6
- Butirosin and neomycin biosynthesis: 3, 5
- Dioxin degradation: 3, 4
- Retinol metabolism: 3, 4
- Steroid hormone biosynthesis: 3, 2
- Xylene degradation: 3, 3
- Styrene degradation: 2, 4
- Fluorobenzoate degradation: 2, 2
- D-Alanine metabolism: 2, 8
- Toluene degradation: 2, 2
- Steroid biosynthesis: 2, 2
- Biosynthesis of siderophore group nonribosomal peptides: 1, 2
- Atrazine degradation: 1, 6
- Novobiocin biosynthesis: 1, 3
- Flavonoid biosynthesis: 1, 2
- Stilbenoid, diarylheptanoid and gingerol biosynthesis: 1, 2
- Benzoxazinoid biosynthesis: 1, 3
- Biosynthesis of vancomycin group antibiotics: 1, 3
- Tetracycline biosynthesis: 1, 4
- Aflatoxin biosynthesis: 1, 4
- Biosynthesis of type II polyketide products: 1, 2
- Fatty acid elongation: 1, 1
- Arachidonic acid metabolism: 1, 4
- Zeatin biosynthesis: 1, 1
- N-Glycan biosynthesis: 1, 2
- Penicillin and cephalosporin biosynthesis: 1, 1
- Biosynthesis of ansamycins: 1, 1
- Limonene and pinene degradation: 1, 2
- Aminobenzoate degradation: 1, 2
- Brassinosteroid biosynthesis: 1, 1
- Linoleic acid metabolism: 1, 3
- Primary bile acid biosynthesis: 1, 0

Biomass reaction BIOMASS_REACTION: glycine + L-tyrosine zwitterion + L-aspartate(1-) + L-lysinium(1+) + L-threonine zwitterion + L-isoleucine zwitterion + L-leucine zwitterion + L-valine zwitterion + L-argininium(1+) + L-asparagine zwitterion + glutamate(1-) + L-glutamine zwitterion + L-proline + L-histidine zwitterion + L-alanine zwitterion + L-serine + L-cysteine zwitterion + L-methionine zwitterion + L-phenylalanine + L-tryptophan zwitterion + AMP + GMP(3-) + CMP + UMP(2-) + dAMP + dGMP(2-) + dCMP(2-) + dTMP + glycogen + ATP => ADP + phosphate + biomass